B_producta (DriesClose/Validation-PaRMMoSaHN): Calvin-Benson-Bassham cycle
Organism: an organism or community that the file does not name
22 reactions and 10 genes.

1. D-Fructose-1,6-bisphosphate 1-phosphohydrolase (rxn00549_c0), EC 3.1.3.11
   H2O + D-fructose-1,6-bisphosphate -> Phosphate + D-fructose-6-phosphate  (cytosol)
   Genes: OCPOBL_10690

2. D-Fructose 6-phosphate:D-glyceraldehyde-3-phosphate glycolaldehyde transferase (rxn00785_c0), EC 2.2.1.1
   D-fructose-6-phosphate + Glyceraldehyde3-phosphate <-> D-Xylulose5-phosphate + D-Erythrose4-phosphate  (cytosol)

3. D-Ribulose-5-phosphate 3-epimerase (rxn01116_c0), EC 5.1.3.1
   D-Ribulose5-phosphate <-> D-Xylulose5-phosphate  (cytosol)
   Genes: OCPOBL_02120

4. Sedoheptulose-7-phosphate:D-glyceraldehyde-3-phosphate glycolaldehyde transferase (rxn01200_c0), EC 2.2.1.1
   Glyceraldehyde3-phosphate + Sedoheptulose7-phosphate <-> ribose-5-phosphate + D-Xylulose5-phosphate  (cytosol)

5. D-ribose-5-phosphate aldose-ketose-isomerase (rxn00777_c0), EC 5.3.1.6
   ribose-5-phosphate <-> D-Ribulose5-phosphate  (cytosol)
   Genes: OCPOBL_14460

6. D-ribose-5-phosphate aldose-ketose-isomerase (rxn15114_c0), EC 5.3.1.6
   alpha-D-Ribose 5-phosphate <-> D-Ribulose5-phosphate  (cytosol)
   Genes: OCPOBL_14460

7. sedoheptulose-7-phosphate:D-glyceraldehyde-3-phosphate glycolaldehydetransferase (rxn04443_c0), EC 2.2.1.1
   ribose-5-phosphate + Aminofructose 6-phosphate <-> Sedoheptulose7-phosphate + Iminoerythrose 4-phosphate  (cytosol)

8. D-Sedoheptulose-7-phosphate:thiamin diphosphate glycolaldehydetransferase (rxn04678_c0), EC 2.2.1.1
   TPP + Sedoheptulose7-phosphate <-> ribose-5-phosphate + 2-(1,2-Dihydroxyethyl)-TPP  (cytosol)

9. D-xylulose-5-phosphate:thiamin diphosphate glycolaldehydetransferase (rxn04676_c0), EC 2.2.1.1
   TPP + D-Xylulose5-phosphate <-> Glyceraldehyde3-phosphate + 2-(1,2-Dihydroxyethyl)-TPP  (cytosol)

10. D-glyceraldehyde-3-phosphate aldose-ketose-isomerase (rxn00747_c0), EC 5.3.1.1
   Glyceraldehyde3-phosphate <-> Glycerone-phosphate  (cytosol)
   Genes: OCPOBL_03765

11. D-fructose-1,6-bisphosphate D-glyceraldehyde-3-phosphate-lyase (glycerone-phosphate-forming) (rxn00786_c0), EC 4.1.2.13, 4.1.2.7
   D-fructose-1,6-bisphosphate <-> Glycerone-phosphate + Glyceraldehyde3-phosphate  (cytosol)
   Genes: OCPOBL_10280 or OCPOBL_11125 or OCPOBL_14685 or OCPOBL_21585

12. Sedoheptulose 1,7-bisphosphate D-glyceraldehyde-3-phosphate-lyase (rxn01334_c0), EC 4.1.2.13, 4.1.2.7
   Sedoheptulose 1,7-bisphosphate <-> Glycerone-phosphate + D-Erythrose4-phosphate  (cytosol)
   Genes: OCPOBL_10280 or OCPOBL_11125 or OCPOBL_14685 or OCPOBL_21585

13. D-Fructose 1-phosphate D-glyceraldehyde-3-phosphate-lyase (rxn01870_c0), EC 4.1.2.13, 4.1.2.7
   D-fructose-1-phosphate <-> Glycerone-phosphate + D-Glyceraldehyde  (cytosol)
   Genes: OCPOBL_10280 or OCPOBL_11125 or OCPOBL_14685 or OCPOBL_21585

14. beta-D-fructose-1,6-bisphosphate D-glyceraldehyde-3-phosphate-lyase (glycerone-phosphate-forming) (rxn15116_c0), EC 4.1.2.13, 4.1.2.7
   1,6-di-O-phosphonato-beta-D-fructofuranose <-> Glycerone-phosphate + Glyceraldehyde3-phosphate  (cytosol)
   Genes: OCPOBL_10280 or OCPOBL_11125 or OCPOBL_14685 or OCPOBL_21585

15. Sedoheptulose-7-phosphate:D-glyceraldehyde-3-phosphate glycolaldehyde transferase (rxn15228_c0), EC 2.2.1.1
   Glyceraldehyde3-phosphate + Sedoheptulose7-phosphate <-> D-Xylulose5-phosphate + alpha-D-Ribose 5-phosphate  (cytosol)

16. beta-D-Fructose 6-phosphate:D-glyceraldehyde-3-phosphate glycolaldehyde transferase (rxn15271_c0), EC 2.2.1.1
   Glyceraldehyde3-phosphate + 6-O-phosphonato-beta-D-fructofuranose <-> D-Xylulose5-phosphate + D-Erythrose4-phosphate  (cytosol)

17. sedoheptulose-7-phosphate:D-glyceraldehyde-3-phosphate glycolaldehydetransferase (rxn15630_c0), EC 2.2.1.1
   Aminofructose 6-phosphate + alpha-D-Ribose 5-phosphate <-> Sedoheptulose7-phosphate + Iminoerythrose 4-phosphate  (cytosol)

18. D-Sedoheptulose-7-phosphate:thiamin diphosphate glycolaldehydetransferase (rxn15640_c0), EC 2.2.1.1
   TPP + Sedoheptulose7-phosphate <-> 2-(1,2-Dihydroxyethyl)-TPP + alpha-D-Ribose 5-phosphate  (cytosol)

19. ATP:3-phospho-D-glycerate 1-phosphotransferase (rxn01100_c0), EC 2.7.2.3
   ATP + 3-Phosphoglycerate <-> ADP + 1,3-Bisphospho-D-glycerate  (cytosol)
   Genes: OCPOBL_03760

20. D-Glyceraldehyde-3-phosphate:NADP+ oxidoreductase(phosphorylating) (rxn00782_c0), EC 1.2.1.13
   H+ + NADPH + 1,3-Bisphospho-D-glycerate -> Phosphate + NADP + Glyceraldehyde3-phosphate  (cytosol)
   Genes: OCPOBL_03755

21. beta-D-Fructose 1,6-bisphosphate 1-phosphohydrolase (rxn15494_c0), EC 3.1.3.11
   H2O + 1,6-di-O-phosphonato-beta-D-fructofuranose -> Phosphate + 6-O-phosphonato-beta-D-fructofuranose  (cytosol)
   Genes: OCPOBL_10690

22. Fructose-bisphosphatase (rxn33589_c0), EC 3.1.3.11
   H2O + 1,6-di-O-phosphonato-beta-D-fructofuranose -> Phosphate + D-fructose-6-phosphate  (cytosol)
   Genes: OCPOBL_10690

Genes: OCPOBL_10690, OCPOBL_03765, OCPOBL_14460, OCPOBL_03755, OCPOBL_10280, OCPOBL_11125, OCPOBL_14685, OCPOBL_21585, OCPOBL_03760, OCPOBL_02120